De Novo Triacylglycerol Biosynthesis TG(i-22:0/i-24:0/19:0) (SMP0149408, PW151077)

Organism: Mus musculus
Category: Metabolite Pathway / Metabolic
Propagated by homology from PW043333

Description
A triglyceride (TG, triacylglycerol, TAG, or triacylglyceride) is an ester derived from glycerol and three fatty acids. Triglycerides are the main constituents of body fat in humans and other animals, as well as vegetable fat. They are also present in the blood to enable the bidirectional transference of adipose fat and blood glucose from the liver, and are a major component of human skin oils. (Wikipedia) De novo biosynthesis of triglycerides is also known as the phosphatidic acid pathway, and it is mainly associated with the liver and adipose tissue. All membrane-localized enzymes are coloured dark green in the image. First, dihydroxyacetone phosphate (or glycerone phosphate) from glycolysis is used by the cytosolic enzyme glycerol-3-phosphate dehydrogenase [NAD(+)] to synthesize sn-glycerol 3-phosphate. Second, the mitochondrial outer membrane enzyme glycerol-3-phosphate acyltransferase esterifies an acyl-group to the sn-1 position of sn-glycerol 3-phosphate to form 1-acyl-sn-glycerol 3-phosphate (lysophosphatidic acid or LPA). The next three steps are localized to the endoplasmic reticulum membrane. The enzyme 1-acyl-sn-glycerol-3-phosphate acyltransferase converts LPA into phosphatidic acid (1,2-diacyl-sn-glycerol 3-phosphate) by esterifying an acyl-group to the sn-2 position of the glycerol backbone. Next, magnesium-dependent phosphatidate phosphatase catalyzes the conversion of phosphatidic acid into diacylglycerol. Last, the enzyme diacylglycerol O-acyltransferase synthesizes triacylglycerol from diacylglycerol and a fatty acyl-CoA.

Proteins
Glycerol-3-phosphate dehydrogenase [NAD(+)], cytoplasmic (Gpd1, P13707)

Metabolites
Coenzyme A; DG(i-22:0/i-24:0/0:0); Dihydroxyacetone phosphate; Glycerol 3-phosphate; Hydrogen Ion; Isodocosanoyl-CoA; Isotetracosanoyl-CoA; LysoPA(i-22:0/0:0); NAD; NADH; Nonadecanoyl-CoA; PA(i-22:0/i-24:0); Phosphate; TG(i-22:0/i-24:0/19:0); Water

Reactions among these elements
1. Dihydroxyacetone phosphate + NADH => Glycerol 3-phosphate + NAD; catalyst: Glycerol-3-phosphate dehydrogenase [NAD(+)], cytoplasmic (Gpd1)
2. Isodocosanoyl-CoA + Glycerol 3-phosphate => Coenzyme A + LysoPA(i-22:0/0:0); catalyst: Glycerol-3-phosphate acyltransferase (Gpam)
3. LysoPA(i-22:0/0:0) + Isotetracosanoyl-CoA => Coenzyme A + PA(i-22:0/i-24:0); catalyst: 1-Acyl-sn-glycerol-3-phosphate acyltransferase (Agpat2)
4. PA(i-22:0/i-24:0) + Water => DG(i-22:0/i-24:0/0:0) + Phosphate; catalyst: Phosphatidate phosphatase (Lpin1)
5. DG(i-22:0/i-24:0/0:0) + Nonadecanoyl-CoA => TG(i-22:0/i-24:0/19:0) + Coenzyme A; catalyst: Diacylglycerol O-acyltransferase

References
PMID 3027100, PMID 3755721, PMID 3015943, PMID 1721057, PMID 16682971, PMID 16141072, PMID 9299423, PMID 14656967, PMID 15367102, PMID 11792863, PMID 11138012, PMID 9789033